Cardiolipin Biosynthesis CL(14:0/a-15:0/21:0/23:0) (SMP0221653)

Organism: Homo sapiens
Category: Metabolite Pathway / Metabolic

Summary:
Cardiolipin (CL) is an important component of the inner mitochondrial membrane where it constitutes about 20% of the total lipid composition. It is essential for the optimal function of numerous enzymes that are involved in mitochondrial energy metabolism (Wikipedia). Cardiolipin biosynthesis occurs mainly in the mitochondria, but there also exists an alternative synthesis route for CDP-diacylglycerol that takes place in the endoplasmic reticulum. This second route may supplement this pathway. All membrane-localized enzymes are coloured dark green in the image. First, dihydroxyacetone phosphate (or glycerone phosphate) from glycolysis is used by the cytosolic enzyme glycerol-3-phosphate dehydrogenase [NAD(+)] to synthesize sn-glycerol 3-phosphate. Second, the mitochondrial outer membrane enzyme glycerol-3-phosphate acyltransferase esterifies an acyl-group to the sn-1 position of sn-glycerol 3-phosphate to form 1-acyl-sn-glycerol 3-phosphate (lysophosphatidic acid or LPA). Third, the enzyme 1-acyl-sn-glycerol-3-phosphate acyltransferase converts LPA into phosphatidic acid (PA or 1,2-diacyl-sn-glycerol 3-phosphate) by esterifying an acyl-group to the sn-2 position of the glycerol backbone. PA is then transferred to the inner mitochondrial membrane to continue cardiolipin synthesis. Fourth, magnesium-dependent phosphatidate cytidylyltransferase catalyzes the conversion of PA into CDP-diacylglycerol. Fifth, CDP-diacylglycerol--glycerol-3-phosphate 3-phosphatidyltransferase synthesizes phosphatidylglycerophosphate (PGP). Sixth, phosphatidylglycerophosphatase and protein-tyrosine phosphatase dephosphorylates PGP to form phosphatidylglycerol (PG). Last, cardiolipin synthase catalyzes the synthesis of cardiolipin by transferring a phosphatidyl group from a second CDP-diacylglycerol to PG. It requires a divalent metal cation cofactor.

Reactions among these elements:
1. Dihydroxyacetone phosphate + NADH => Glycerol 3-phosphate + NAD; catalysed by Glycerol-3-phosphate dehydrogenase [NAD(+)], cytoplasmic (GPD1)
2. CDP-DG(14:0/18:1(9Z)) + Glycerol 3-phosphate => PGP(14:0/18:1(9Z)) + Cytidine monophosphate; catalysed by CDP-diacylglycerol--glycerol-3-phosphate 3-phosphatidyltransferase, mitochondrial
3. Tetradecanoyl-CoA  + Glycerol 3-phosphate => Coenzyme A + LysoPA(14:0/0:0); catalysed by Glycerol-3-phosphate acyltransferase (GPAM), glycerol-3-phosphate acyltransferase
4. LysoPA(14:0/0:0) + Oleoyl-CoA => Coenzyme A + PA(14:0/18:1(9Z)); catalysed by 1-Acyl-sn-glycerol-3-phosphate acyltransferase epsilon

Proteins:
Glycerol-3-phosphate dehydrogenase [NAD(+)], cytoplasmic (GPD1, P21695); 1-Acyl-sn-glycerol-3-phosphate acyltransferase epsilon (AGPAT5, Q9NUQ2); Phosphatidate cytidylyltransferase 2 (CDS2, O95674); CDP-diacylglycerol--glycerol-3-phosphate 3-phosphatidyltransferase, mitochondrial (PGS1, Q32NB8); Phosphatidylglycerophosphatase and protein-tyrosine phosphatase 1 (PTPMT1, Q8WUK0); Cardiolipin synthase (CRLS1, Q9UJA2); Glycerol-3-phosphate acyltransferase

Genes in the diagram:
GPAM

Metabolites:
CDP-DG(14:0/18:1(9Z)); Coenzyme A; Cytidine monophosphate; Cytidine triphosphate; Dihydroxyacetone phosphate; Glycerol 3-phosphate; Hydrogen Ion; LysoPA(14:0/0:0); NAD; NADH; Oleoyl-CoA; PA(14:0/18:1(9Z)); PG(16:0/16:0); PGP(14:0/18:1(9Z)); Phosphate; Pyrophosphate; Tetradecanoyl-CoA ; Water

References:
PMID 16678169, PMID 21173190, PMID 22409430, PMID 18238778, PMID 16460752, PMID 24549054, PMID 7772607, PMID 14702039, PMID 17974005